halo_keggmodel_30 (Halo-GEM): Biotin metabolism
Organism: an organism that the file does not name
17 reactions and 24 genes.

reaction | equation | compartment | EC | gene rule | PMID
R03209: 6-Carboxyhyxanoate:CoA ligase (AMP-forming) | ATP + CoA + Pimelate <-> Diphosphate + AMP + 6-Carboxyhexanoyl-CoA | system | 6.2.1.14 | g2566 | -
R03210: 6-Carboxyhexanoyl-CoA:L-alanine C-carboxyhexanoyltransferase (decarboxylating) | L-Alanine + 6-Carboxyhexanoyl-CoA <-> CoA + CO2 + 8-Amino-7-oxononanoate | system | 2.3.1.47 | g2566 or g0533 | -
R03231: S-Adenosyl-L-methionine:8-amino-7-oxononanoate aminotransferase | S-Adenosyl-L-methionine + 8-Amino-7-oxononanoate <-> 7,8-Diaminononanoate + S-Adenosyl-4-methylthio-2-oxobutanoate | system | 2.6.1.62 | g2840 or g2210 or g2562 | -
R03182: 7,8-Diaminononanoate:carbon-dioxide cyclo-ligase | ATP + CO2 + 7,8-Diaminononanoate <-> ADP + Orthophosphate + Dethiobiotin | system | 6.3.3.3 | g2563 | -
R01078: dethiobiotin:sulfur sulfurtransferase | 2 S-Adenosyl-L-methionine + 2 H+ + Dethiobiotin + 2 e- + Sulfur donor <-> 2 L-Methionine + Biotin + 2 5'-Deoxyadenosine | system | 2.8.1.6 | g2567 | -
R01074: biotin:CoA ligase (AMP-forming); | ATP + Biotin <-> Diphosphate + Biotinyl-5'-AMP | system | 6.2.1.11, 6.3.4.9, 6.3.4.10, 6.3.4.11 | g2102 | -
R10124: pimeloyl-[acyl-carrier protein]:L-alanine C-pimeloyltransferase (decarboxylating) | L-Alanine + Pimeloyl-[acyl-carrier protein] <-> CO2 + Acyl-carrier protein + 8-Amino-7-oxononanoate | system | 2.3.1.47 | g2566 or g0533 | -
R10115: malonyl-[acyl-carrier protein]-methyl-ester:malonyl-[acyl-carrier protein] C-acyltransferase | Malonyl-[acyl-carrier protein] + Malonyl-[acp] methyl ester <-> CO2 + Acyl-carrier protein + 3-Ketoglutaryl-[acp] methyl ester | system | 2.3.1.41, 2.3.1.179 | g2077 or g0319 | -
R10119: glutaryl-[acp]-methyl-ester:malonyl-[acyl-carrier protein] C-acyltransferase (decarboxylating) | Malonyl-[acyl-carrier protein] + Glutaryl-[acp] methyl ester <-> CO2 + Acyl-carrier protein + 3-Ketopimeloyl-[acp] methyl ester | system | 2.3.1.41, 2.3.1.179 | g2077 or g0319 | -
R10120: 3-hydroxypimeloyl-[acp]-methyl-ester:NADP+ oxidoreductase | NADPH + H+ + 3-Ketopimeloyl-[acp] methyl ester <-> NADP+ + 3-Hydroxypimeloyl-[acp] methyl ester | system | 1.1.1.100 | g3921 or g0321 or g2736 or g3283 or g2857 or g0091 or g3886 or g2512 or g0530 or g1723 | -
R10121: 3-hydroxypimeloyl-[acp]-methyl-ester hydro-lyase | 3-Hydroxypimeloyl-[acp] methyl ester <-> H2O + Enoylpimeloyl-[acp] methyl ester | system | 4.2.1.59 | g2471 | -
R10122: pimelyl-[acyl-carrier protein]-methyl-ester:NADP+ oxidoreductase | NADPH + H+ + Enoylpimeloyl-[acp] methyl ester <-> NADP+ + Pimeloyl-[acyl-carrier protein] methyl ester | system | 1.3.1.10 | g0106 | -
R09725: pimeloyl-[acyl-carrier protein]-methyl-ester hydrolase | H2O + Pimeloyl-[acyl-carrier protein] methyl ester <-> Methanol + Pimeloyl-[acyl-carrier protein] | system | 3.1.1.85 | g2565 | -
R10116: 3-hydroxyglutaryl-[acp]-methyl-ester:NADP+ oxidoreductase | NADPH + H+ + 3-Ketoglutaryl-[acp] methyl ester <-> NADP+ + 3-Hydroxyglutaryl-[acp] methyl ester | system | 1.1.1.100 | g3921 or g0321 or g2736 or g3283 or g2857 or g0091 or g3886 or g2512 or g0530 or g1723 | -
R10117: 3-hydroxyglutaryl-[acp]-methyl-ester hydro-lyase | 3-Hydroxyglutaryl-[acp] methyl ester <-> H2O + Enoylglutaryl-[acp] methyl ester | system | 4.2.1.59 | g2471 | -
R10118: glutaryl-[acp]-methyl-ester:NADP+ oxidoreductase | NADPH + H+ + Enoylglutaryl-[acp] methyl ester <-> NADP+ + Glutaryl-[acp] methyl ester | system | 1.3.1.10 | g0106 | -
R09543: S-adenosyl-L-methionine:malonyl-[acyl-carrier protein] O-methyltransferase | S-Adenosyl-L-methionine + Malonyl-[acyl-carrier protein] <-> S-Adenosyl-L-homocysteine + Malonyl-[acp] methyl ester | system | 2.1.1.197 | g2564 | -